AGORA 1.03 Plesiomonas shigelloides 302-73: CoA synthesis
Organism: Plesiomonas shigelloides 302-73
12 reactions and 11 genes.

reaction | equation | compartment | EC | gene rule | PMID
ACPS1: acyl-carrier protein synthase | apoprotein + CoA => acyl carrier protein + H+ + adenosine 3,5-bismonophosphate(4-) | cytosol | 2.7.8.7 | g.31988.CDS.2060 | -
r0578: ATP:Pantothenate 4-Phosphotransferase | ATP + pantetheine <=> ADP + H+ + Pantetheine 4-phosphate | cytosol | - | g.31988.CDS.3164 | -
PTPAT: Phosphopantetheine Adenylyltransferase (Ec 2.7.7.3) | ATP + H+ + Pantetheine 4-phosphate => Dephospho-CoA + Diphosphate | cytosol | - | 1315976.3.peg.3182 | -
DPCOAK: Dephospho Coenzyme A Kinase | ATP + Dephospho-CoA => ADP + CoA + H+ | cytosol | 2.7.1.24 | 1315976.3.peg.962 | -
2DHPL: 2 dehydropantoate formaldehyde lyase 3 methyl 2 oxobutanoate forming | 2-Dehydropantoate <=> 3-methyl-2-oxobutanoate + formaldehyde | cytosol | - | g.31988.CDS.2967 | -
MOHMT: 3-methyl-2-oxobutanoate hydroxymethyltransferase | 3-methyl-2-oxobutanoate + H2O + 5,10-Methylenetetrahydrofolate => 2-Dehydropantoate + 5,6,7,8-Tetrahydrofolate | cytosol | 2.1.2.11 | 1315976.3.peg.924 | -
DPRr: 2 dehydropantoate 2 reductase | 2-Dehydropantoate + H+ + NADPH <=> NADP+ + (R)-Pantoate | cytosol | - | 1315976.3.peg.2571 | -
PANTS: pantothenate synthase | beta-alanine + ATP + (R)-Pantoate => AMP + H+ + (R)-Pantothenate + Diphosphate | cytosol | 6.3.2.1 | 1315976.3.peg.925 | -
PNTK: Pantothenate Kinase | ATP + (R)-Pantothenate => D-4-Phosphopantothenate + ADP + H+ | cytosol | 2.7.1.33 | 1315976.3.peg.3097 | -
PPNCL3: Phosphopantothenate-Cysteine Ligase | D-4-Phosphopantothenate + ATP + L-cysteine => N-((R)-4-Phosphopantothenoyl)-L-cysteine + AMP + H+ + Diphosphate | cytosol | 6.3.2, 6.3.2.5 | 1315976.3.peg.3188 | -
PPCDC: Phosphopantothenoylcysteine Decarboxylase | N-((R)-4-Phosphopantothenoyl)-L-cysteine + H+ => CO2 + Pantetheine 4-phosphate | cytosol | 4.1.1.36 | 1315976.3.peg.3188 | -
r0671: (R)-4-Phosphopantothenate:L-Cysteine Ligase Ec:6.3.2.5 | D-4-Phosphopantothenate + CTP + L-cysteine => N-((R)-4-Phosphopantothenoyl)-L-cysteine + CMP + H+ + Diphosphate | cytosol | - | g.31988.CDS.3276 | -

Genes: g.31988.CDS.2967, g.31988.CDS.2060, 1315976.3.peg.962, 1315976.3.peg.2571, 1315976.3.peg.924, 1315976.3.peg.925, 1315976.3.peg.3097, 1315976.3.peg.3188, 1315976.3.peg.3182, g.31988.CDS.3164, g.31988.CDS.3276